Glutamate metabolism in Enterococcus faecalis B2949
Subsystem of AGORA2 Enterococcus faecalis B2949, a genome-scale metabolic model of Enterococcus faecalis B2949, version 2.01. It holds 6 reactions and 6 genes.

reaction | equation | compartment | EC | gene rule | PMID
GLUR: glutamate racemase | D-Glutamate ⇌ L-glutamate | cytosol | 5.1.1.3 | 1157394.3.1121.peg | -
ALATA_L: L-Alanine Transaminase | 2-Oxoglutarate + L-alanine ⇌ L-glutamate + Pyruvate | cytosol | 2.6.1.2 | 1157394.3.1305.peg | -
GLNS: Glutamine Synthetase | ATP + L-glutamate + Ammonium → ADP + L-glutamine + proton + hydrogenphosphate | cytosol | 6.3.1.2 | 1157394.3.2107_18.peg | -
GLUOX: L-Glutamate:NADP+ oxidoreductase (transaminating) | 2 L-glutamate + Nicotinamide adenine dinucleotide phosphate ⇌ 2-Oxoglutarate + L-glutamine + proton + Nicotinamide adenine dinucleotide phosphate - reduced | cytosol | 1.4.1.13 | unknown gene and (SOU_RS15795 or SOU_RS15895) | -
GLUSx: glutamate synthase (NADH2) | 2-Oxoglutarate + L-glutamine + proton + Nicotinamide adenine dinucleotide - reduced → 2 L-glutamate + Nicotinamide adenine dinucleotide | cytosol | 1.4.1.13 | 1157394.3.2395_2.peg | -
P5CD: 1-pyrroline-5-carboxylate dehydrogenase | 1-Pyrroline-5-carboxylate + 2 Water + Nicotinamide adenine dinucleotide → L-glutamate + proton + Nicotinamide adenine dinucleotide - reduced | cytosol | 1.5.1.12 | - | -

Genes: 1157394.3.1305.peg, 1157394.3.2107_18.peg, SOU_RS15795, SOU_RS15895, 1157394.3.1121.peg, 1157394.3.2395_2.peg